UTI89 (PaulineGHG/aucomana): CMP-N-acetylneuraminate biosynthesis I (eukaryotes)
Organism: an organism or community that the file does not name
4 reactions and 4 genes.

- N-Acetyl-D-mannosamine + ATP -> H+ + N-acetyl-D-mannosamine 6-phosphate + ADP in the cytosol. ATP:N-acyl-D-mannosamine 6-phosphotransferase, encoded by UTI89_C3652.
- H2O + UDP-N-acetyl-α-D-glucosamine -> N-acetyl-α-D-mannosamine + H+ + UDP in the cytosol. polysialic acid biosynthesis protein P7, encoded by UTI89_C3370.
- N-acetyl-β-neuraminate 9-phosphate + H2O -> N-acetyl-β-neuraminate + phosphate in the cytosol. conserved hypothetical protein, encoded by UTI89_C3634.
- N-acetyl-β-neuraminate + CTP -> diphosphate + CMP-N-acetyl-β-neuraminate in the cytosol. acylneuraminate cytidylyltransferase, encoded by UTI89_C3371.